prepared_model (Unsaif/metabolic_modelling_advancements): Alternate Carbon and Nitrogen source, Nucleotide Metabolism
Organism: Pseudomonas putida KT2440
6 reactions and 7 genes.
The model file names no subsystems; reactions are grouped by the subsystem or pathway that their identifiers have in BiGG, VMH, KEGG or MetaCyc, so a group may be only a fragment of its pathway.

1. Urate oxidase (URO_c), EC 1.7.3.3
   H2O + O2 + Urate → 5-Hydroxyisourate + Hydrogen peroxide + H+  (cytosol)
   Genes: puuD [PP_3099]

2. Hydroxyisourate hydrolase (HIUH_c), EC 3.5.2.17
   5-Hydroxyisourate + H2O ⇌ 5-Hydroxy-2-oxo-4-ureido-2,5-dihydro-1H-imidazole-5-carboxylate  (cytosol)
   Genes: pucM [PP_4285]

3. 5-Hydroxy-2-oxo-4-ureido-2,5-dihydro-1H-imidazole-5-carboxylate decarboxylase, spontaneous (5HPUDICDC_c)
   5-Hydroxy-2-oxo-4-ureido-2,5-dihydro-1H-imidazole-5-carboxylate + H+ → Allantoin + CO2  (cytosol)
   Genes: pucL [PP_4287]

4. Allantoin racemase (ALLTNRA)
   Allantoin (alltn__R_c) ⇌ Allantoin (alltn_c)  (cytosol)
   Genes: PP_4310

5. 2 oxo 4 hydroxy 4 carboxy 5 ureidoimidazoline decarboxylase  alltn R producing (OHCUDC2)
   5-Hydroxy-2-oxo-4-ureido-2,5-dihydro-1H-imidazole-5-carboxylate + H+ → Allantoin + CO2  (cytosol)
   Genes: PP_s0001

6. Beta ureidopropionase (BUP)
   3-Ureidoisobutyrate + H2O + 2 H+ → L-3-Amino-isobutanoate + CO2 + Ammonium  (cytosol)
   Genes: PP_0614 or hyuC [PP_4034]